EMBL GEMs Bacillus pseudofirmus OF4: Membrane bioenergetics
Organism: Bacillus pseudofirmus OF4
4 reactions and 7 genes.
The model file names no subsystems; reactions are grouped by the subsystem or pathway that their identifiers have in BiGG, VMH, KEGG or MetaCyc, so a group may be only a fragment of its pathway.

reaction | equation | compartment | EC | gene rule | PMID
FMNRy: FMN reductase  NADPH dependent | FMN + H+ + Nicotinamide adenine dinucleotide phosphate - reduced => Nicotinamide adenine dinucleotide phosphate + Flavin mononucleotide reduced | cytosol | - | WP_012957637.1 | -
CYTB_B2: Menaquinol oxidase  71 protons | 2 H+ [cytosol] + 0.5 O2 [cytosol] + Menaquinol 7 [cytosol] => H2O [cytosol] + 2 H+ [extracellular space] + Menaquinone 7 [cytosol] | several | - | WP_012957536.1 and WP_012957537.1 | -
NADH4: NADH dehydrogenase  Menaquinone 7  no proton | H+ + Nicotinamide adenine dinucleotide - reduced + Menaquinone 7 => Nicotinamide adenine dinucleotide + Menaquinol 7 | cytosol | - | WP_012960299.1 or WP_075683830.1 | -
NTR3B: Nitrate reductase | 2 H+ [cytosol] + Nitrate [cytosol] + Menaquinol 7 [cytosol] => H2O [cytosol] + Nitrite [cytosol] + 2 H+ [extracellular space] + Menaquinone 7 [cytosol] | several | - | WP_012960429.1 and WP_012960430.1 | -

Genes: WP_012957536.1, WP_012957537.1, WP_012957637.1, WP_012960299.1, WP_075683830.1, WP_012960429.1, WP_012960430.1